1,3-propanediol biosynthesis (engineered) in an organism or community that the file does not name
Subsystem of HS (PaulineGHG/aucomana), a genome-scale metabolic model of an organism or community that the file does not name. It holds 5 reactions and 12 genes.

reaction | equation | compartment | EC | gene rule | PMID
glucokinase | D-glucopyranose + ATP -> D-glucopyranose 6-phosphate + ADP + H+ | cytosol | - | (EcHS_A1241) or (EcHS_A1303) or (EcHS_A2525) or (EcHS_A0720) or (EcHS_A1668) | -
glucose-6-phosphate isomerase | D-glucopyranose 6-phosphate <-> β-D-fructofuranose 6-phosphate | cytosol | - | EcHS_A4264 | -
6-phosphofructokinase | ATP + β-D-fructofuranose 6-phosphate -> H+ + ADP + β-D-fructose 1,6-bisphosphate | cytosol | - | (EcHS_A4146) or (EcHS_A1804) | -
fructose-bisphosphate aldolase, class II family | β-D-fructose 1,6-bisphosphate <-> glycerone phosphate + D-glyceraldehyde 3-phosphate | cytosol | - | (EcHS_A3083) or (EcHS_A2233) or (EcHS_A1857) | -
NAD-dependent glycerol-3-phosphate dehydrogenase | glycerone phosphate + NADH + H+ -> sn-glycerol 3-phosphate + NAD+ | cytosol | - | EcHS_A3820 | -

Genes: EcHS_A3820, EcHS_A4146, EcHS_A1804, EcHS_A3083, EcHS_A2233, EcHS_A1857, EcHS_A1241, EcHS_A1303, EcHS_A2525, EcHS_A0720, EcHS_A1668, EcHS_A4264